# Homologous recombination - Leptolyngbya sp. IPPAS B-1204
KEGG pathway lepi03440
Organism: Leptolyngbya sp. IPPAS B-1204 (Prokaryotes > Bacteria > Cyanobacteriota > Leptolyngbya)
Derived from the reference map by orthology, which does not show that the pathway is active here.
Only part of this genome's gene assignments is listed here.
Class: Genetic Information Processing > Replication and repair

## Genes
  dnaB (EDM05_64325): replicative DNA helicase [K02314; EC 5.6.2.3]
  polA (EDM05_68100): DNA polymerase I [K02335; EC 2.7.7.7]
  dnaN (EDM05_031825): DNA polymerase III subunit beta [K02338; EC 2.7.7.7]
  EDM05_027010: 3'-5' exonuclease [K02342; EC 2.7.7.7]
  ruvA (EDM05_63810): Holliday junction branch migration protein RuvA [K03550]
  recO (EDM05_012040): DNA repair protein RecO (recombination protein O) [K03584]
  recF (EDM05_015080): DNA replication and repair protein RecF [K03629]
